SRR9205717.asm1 (Gibbons-Lab/2021_microbiome_course_data): Alginate biosynthesis
Organism: an organism or community that the file does not name
4 reactions and 2 genes.
The model file names no subsystems; reactions are grouped by the subsystem or pathway that their identifiers have in BiGG, VMH, KEGG or MetaCyc, so a group may be only a fragment of its pathway.

- GDP-D-mannose + H2O + 2 NAD+ → GDP D mannuronate + 3 H+ + 2 NADH in the cytosol. GDP mannose 6 dehydrogenase, encoded by k141_113_118.
- 5 GDP D mannuronate [cytosol] + H2O [cytosol] → 5 GDP [cytosol] + 5 H+ [periplasm] + Prealginate KT2440 beta 1 4 linked copolymers of beta D mannuronic acid 5 units [periplasm]. Prealginate biosynthesis from KT2440, no gene assigned.
- 5 Acetyl-CoA [cytosol] + Prealginate KT2440 beta 1 4 linked copolymers of beta D mannuronic acid 5 units [periplasm] → Alginate 5 units of D mannuronate completelly acetylated [periplasm] + 5 CoA [cytosol]. O Acetylation of Alginate  5 units   acetyl coa dependent, encoded by k141_73_4.
- Alginate 5 units of D mannuronate completelly acetylated [periplasm] → Alginate 5 units of D mannuronate completelly acetylated [extracellular space]. Alginate secretion  AlgE dependent, no gene assigned.